Carbon fixation pathways in prokaryotes in Yersinia enterocolitica subsp. palearctica serotype O:9 / biotype 3 (strain 105.5R(r))
Subsystem of Path2Models BMID000000140565, a genome-scale metabolic model of Yersinia enterocolitica subsp. palearctica serotype O:9 / biotype 3 (strain 105.5R(r)). It holds 28 reactions and 61 genes.
The model assigns no subsystems; reactions are grouped by the KEGG pathway of their KEGG reaction, so a group may be only a fragment of its pathway. Arrows are two-way because the pipeline did not curate directions.

reaction | equation | compartment | EC | gene rule | PMID
MNXR4958_i: Succinate:CoA ligase (ADP-forming) | ADP + phosphate + succinyl-CoA(5-) <=> CoA + succinate(2-) + ATP | intracellular | 6.2.1.4, 6.2.1.5 | YE105_C1298 or YE105_C1299 | -
MNXR55430_i: Succinate:(acceptor) oxidoreductase | H(+) + succinate(2-) + FAD <=> H(+) + FADH2 + fumarate(2-) | intracellular | 1.3.5.1, 1.3.99.1 | YE105_C0383 or YE105_C0384 or YE105_C0385 or YE105_C0386 or YE105_C1292 or YE105_C1293 or YE105_C1294 or YE105_C1295 | -
MNXR2338_i: (S)-malate hydro-lyase (fumarate-forming) | H2O + fumarate(2-) <=> (S)-malate | intracellular | 4.2.1.2 | YE105_C0689 or YE105_C2192 or YE105_C3756 | -
MNXR3464_i: (S)-malate:NAD+ oxidoreductase | H(+) + NADH(2-) + oxaloacetate <=> NAD(+) + (S)-malate | intracellular | 1.1.1.299, 1.1.1.37, 1.1.1.38 | YE105_C0435 | -
MNXR14596_i: succinyl-CoA:malate CoA-transferase | succinyl-CoA(5-) + (S)-malate <=> (S)-malyl-CoA + succinate(2-) | intracellular | 2.8.3.- | YE105_C1298 or YE105_C1299 | -
MNXR2899_i: (S)-3-Hydroxybutanoyl-CoA:NAD+ oxidoreductase | H(+) + NADH(2-) + acetoacetyl-CoA(4-) <=> (S)-3-hydroxybutanoyl-CoA(4-) + NAD(+) | intracellular | 1.1.1.157, 1.1.1.211, 1.1.1.35 | YE105_C0269 or YE105_C2829 | -
MNXR1863_i: (S)-3-Hydroxybutanoyl-CoA hydro-lyase | H2O + crotonoyl-CoA(4-) <=> (S)-3-hydroxybutanoyl-CoA(4-) | intracellular | 4.2.1.-, 4.2.1.116, 4.2.1.17, 4.2.1.55 | YE105_C0269 or YE105_C2829 | -
MNXR3644_i: 5-methyltetrahydrofolate:NAD+ oxidoreductase | H(+) + NADH(2-) + (6R)-5,10-methylenetetrahydrofolate <=> 5-methyltetrahydrofolate(2-) + NAD(+) | intracellular | 1.5.1.20 | YE105_C0115 | -
MNXR30609_i: isocitrate hydro-lyase (cis-aconitate-forming) | H2O + cis-aconitate(3-) <=> isocitrate(3-) | intracellular | 4.2.1.3 | YE105_C0819 or YE105_C2243 | -
MNXR31729_i: Isocitrate:NADP+ oxidoreductase (decarboxylating) | CO(2) + 2-oxoglutarate + NADPH <=> NADP(+) + isocitrate(3-) | intracellular | 1.1.1.42 | YE105_C2445 | -
MNXR8993_i: 3-hydroxypropionate:NADP+ oxidoreductase | H(+) + 3-oxopropanoate + NADPH <=> NADP(+) + 3-hydroxypropanoate | intracellular | 1.1.1.-, 1.1.1.298 | YE105_C2178 or YE105_C1755 | -
MNXR8994_i: 3-oxopropanoate:NADP+ oxidoreductase (CoA-malonylating) | H(+) + malonyl-CoA(5-) + NADPH <=> CoA + 3-oxopropanoate + NADP(+) | intracellular | 1.2.1.-, 1.2.1.18, 1.2.1.75 | YE105_C3750 | -
MNXR3642_i: 5,10-methylenetetrahydrofolate:NADP+ oxidoreductase | (6R)-5,10-methylenetetrahydrofolate + NADP(+) <=> (6R)-5,10-methenyltetrahydrofolate + NADPH | intracellular | 1.5.1.5 | YE105_C1205 | -
MNXR3641_i: 5,10-Methenyltetrahydrofolate 5-hydrolase (decyclizing) | H2O + (6R)-5,10-methenyltetrahydrofolate <=> H(+) + 10-formyltetrahydrofolate(2-) | intracellular | 3.5.4.9, 6.3.4.3 | YE105_C1205 | -
MNXR2319_i: Formate:tetrahydrofolate ligase (ADP-forming) | ATP + formate + (6S)-5,6,7,8-tetrahydrofolate <=> 10-formyltetrahydrofolate(2-) + ADP + phosphate | intracellular | 3.5.4.9, 6.3.4.3 | YE105_C2211 or YE105_C0304 or YE105_C2386 or YE105_C2967 | -
MNXR6148_i: formate:NADP+ oxidoreductase | formate + NADP(+) <=> CO(2) + NADPH | intracellular | 1.2.1.2, 1.2.1.43 | YE105_C1469 or YE105_C3860 or YE105_C3861 or YE105_C3862 or YE105_C3863 | -
MNXR4381_i: phosphate:oxaloacetate carboxy-lyase (adding phosphate;phosphoenolpyruvate-forming) | H(+) + oxaloacetate + phosphate <=> CO(2) + H2O + phosphoenolpyruvate | intracellular | 4.1.1.31 | YE105_C0116 or YE105_C3702 | -
MNXR56605_i: pyruvate:ferredoxin 2-oxidoreductase (CoA-acetylating) | H(+) + CO(2) + reduced ferredoxin + acetyl-CoA(4-) <=> CoA + oxidized ferredoxin + pyruvate | intracellular | 1.2.7.-, 1.2.7.1 | YE105_C0130 or YE105_C0367 or YE105_C0651 or YE105_C0813 or YE105_C0814 or YE105_C0815 or YE105_C2592 or YE105_C2086 | -
MNXR3972_i: 2-oxoglutarate:ferredoxin oxidoreductase (decarboxylating) | 2 H(+) + CO(2) + 2 reduced ferredoxin + succinyl-CoA(5-) <=> CoA + 2 oxidized ferredoxin + 2-oxoglutarate | intracellular | 1.2.7.3 | YE105_C0130 or YE105_C0815 or YE105_C1296 or YE105_C1297 | -
MNXR4414_i: ATP:pyruvate,water phosphotransferase | H2O + pyruvate + ATP <=> 2 H(+) + AMP + phosphoenolpyruvate + phosphate | intracellular | 2.7.9.2 | YE105_C2016 or YE105_C1906 or YE105_C2028 | -
MNXR443_i: citrate hydro-lyase (cis-aconitate-forming) | H2O + cis-aconitate(3-) <=> citrate | intracellular | 4.2.1.3, 4.2.1.4 | YE105_C0819 or YE105_C2243 | -
MNXR389_i: acetyl-CoA:oxaloacetate C-acetyltransferase [(pro-S)-carboxymethyl-forming, ADP-phosphorylating] | CoA + citrate + ATP <=> acetyl-CoA(4-) + oxaloacetate + ADP + phosphate | intracellular | 2.3.3.8, 4.1.3.6 | YE105_C1291 or YE105_C1629 or YE105_C1630 or YE105_C1631 | -
MNXR453_i: Acetate:CoA ligase (AMP-forming) | diphosphate(3-) + AMP + acetyl-CoA(4-) <=> CoA + acetate + ATP | intracellular | 6.2.1.1 | YE105_C0307 | -
MNXR390_i: ATP:acetate phosphotransferase | acetyl phosphate(2-) + ADP <=> acetate + ATP | intracellular | 2.7.2.1, 2.7.2.15 | YE105_C1538 or YE105_C2775 | -
MNXR4502_i: acetyl-CoA:phosphate acetyltransferase | CoA + acetyl phosphate(2-) <=> acetyl-CoA(4-) + phosphate | intracellular | 2.3.1.8 | YE105_C2776 | -
MNXR358_i: Acetyl-CoA:carbon-dioxide ligase (ADP-forming) | H(+) + malonyl-CoA(5-) + ADP + phosphate <=> acetyl-CoA(4-) + ATP + bicarbonate | intracellular | 6.4.1.2 | YE105_C0986 or YE105_C2795 or YE105_C3533 or YE105_C3534 | -
MNXR3604_i: (R)-Methylmalonyl-CoA CoA-carbonylmutase | succinyl-CoA(5-) <=> (R)-methylmalonyl-CoA(5-) | intracellular | 5.4.99.2 | YE105_C1976 | -
MNXR4458_i: 3-Hydroxypropionyl-CoA hydro-lyase | H2O + acryloyl-CoA(4-) <=> 3-hydroxypropanoyl-CoA(4-) | intracellular | 4.2.1.116, 4.2.1.17 | YE105_C0269 or YE105_C2829 | -

Genes: YE105_C0307, YE105_C1298, YE105_C1299, YE105_C0689, YE105_C2192, YE105_C3756, YE105_C0819, YE105_C2243, YE105_C0435, YE105_C0269, YE105_C2829, YE105_C2178, YE105_C1755, YE105_C1976, YE105_C2776, YE105_C1538, YE105_C2775, YE105_C2445, YE105_C0116, YE105_C3702, YE105_C2016, YE105_C1906, YE105_C2028, YE105_C0986, YE105_C2795, YE105_C3533, YE105_C3534, YE105_C3750, YE105_C0383, YE105_C0384, YE105_C0385, YE105_C0386, YE105_C1292, YE105_C1293, YE105_C1294, YE105_C1295, YE105_C0115, YE105_C1205, YE105_C2211, YE105_C0304, YE105_C2386, YE105_C2967, YE105_C0130, YE105_C0367, YE105_C0651, YE105_C0813, YE105_C0814, YE105_C0815, YE105_C2592, YE105_C2086, YE105_C1291, YE105_C1629, YE105_C1630, YE105_C1631, YE105_C1296, YE105_C1297, YE105_C1469, YE105_C3860, YE105_C3861, YE105_C3862, YE105_C3863